One subsystem of EMBL GEMs Sphingomonas paucimobilis NBRC 13935, a genome-scale metabolic model of Sphingomonas paucimobilis NBRC 13935: 8 reactions and 7 genes.
The model file names no subsystems; reactions are grouped by the subsystem or pathway that their identifiers have in BiGG, VMH, KEGG or MetaCyc, so a group may be only a fragment of its pathway.

reaction | equation | compartment | EC | gene rule | PMID
Dihydroxy acid dehydratase  2 3 dihydroxy 3 methylpentanoate | (R)-2,3-Dihydroxy-3-methylpentanoate -> H2O + R 2 Oxo 3 methylpentanoate | cytosol | - | I6G65_RS12555 [WP_007404733_1] | -
Isoleucine dehydrogenase | H2O + L-Isoleucine + NAD+ <-> H+ + NADH + Ammonium + R 2 Oxo 3 methylpentanoate | cytosol | 1.4.1.20, 1.4.1.9 | I6G65_RS14670 [WP_007404685_1] | -
Histidinol phosphate transaminase | L-Glutamate + 3-(Imidazol-4-yl)-2-oxopropyl phosphate -> 2-Oxoglutarate + H+ + L-Histidinol phosphate | cytosol | 2.6.1.9 | hisC [WP_007405988_1] or hisH [WP_007406098_1] | -
Ornithine carbamoyltransferase | Carbamoyl phosphate + L Ornithine <-> L-Citrulline + H+ + Phosphate | cytosol | 2.1.3.3 | WP_082052529.1 | -
L methionine R oxide reductase  trdrd | Reduced thioredoxin + L methionine R oxide -> H2O + L-Methionine + Oxidized thioredoxin | cytosol | - | msrB [WP_007406024_1] | -
L methionine R oxide  H2O2 | Hydrogen peroxide + L-Methionine -> H2O + L methionine R oxide | cytosol | - | msrB [WP_007406024_1] | -
L methionine S oxide reductase  H2O2 | Hydrogen peroxide + L-Methionine -> H2O + L Methionine S oxide | cytosol | - | msrA [WP_042469404_1] | -
L methionine S oxide reductase  trdrd | Reduced thioredoxin + L Methionine S oxide -> H2O + L-Methionine + Oxidized thioredoxin | cytosol | 1.8.4.13, 1.8.4.14 | msrA [WP_042469404_1] | -

Subsystem: Amino acids and related molecules